Path2Models BMID000000140784: Streptomycin biosynthesis
Organism: Bacillus clausii (strain KSM-K16)
8 reactions and 12 genes.
The model assigns no subsystems; reactions are grouped by the KEGG pathway of their KEGG reaction, so a group may be only a fragment of its pathway. Arrows are two-way because the pipeline did not curate directions.

reaction | equation | compartment | EC | gene rule | PMID
ATP:D-glucose 6-phosphotransferase | H(+) + beta-D-glucose 6-phosphate(2-) + ADP <=> ATP + D-glucopyranose | intracellular | 2.7.1.1, 2.7.1.2 | ABC1731 | -
1D-myo-Inositol 3-phosphate phosphohydrolase | H2O + 1D-myo-inositol 3-phosphate(2-) <=> myo-inositol + phosphate | intracellular | 3.1.3.25 | ABC2404 | -
myo-Inositol:NAD+ 2-oxidoreductase | H(+) + NADH(2-) + 2,4,6/3,5-pentahydroxycyclohexanone <=> myo-inositol + NAD(+) | intracellular | 1.1.1.18 | ABC0427 | -
dTDP-6-deoxy-L-talose:NADP+ 4-oxidoreductase | H(+) + dTDP-4-dehydro-6-deoxy-L-mannose(2-) + NADPH <=> NADP(+) + dTDP-6-deoxy-beta-L-mannose | intracellular | 1.1.1.133, 1.1.1.134 | ABC3688 or MetaCyc_GHMP_3770_MONOMER | -
dTDP-4-dehydro-6-deoxy-D-glucose 3,5-epimerase | dTDP-4-dehydro-6-deoxy-L-mannose(2-) <=> dTDP-4-dehydro-6-deoxy-alpha-D-glucose | intracellular | 5.1.3.13 | ABC3690 or MetaCyc_GHMP_3772_MONOMER | -
dTDPglucose 4,6-hydro-lyase | H2O + dTDP-4-dehydro-6-deoxy-alpha-D-glucose <=> dTDP-alpha-D-glucose | intracellular | 4.2.1.46 | ABC3689 or MetaCyc_GHMP_3771_MONOMER | -
dTTP:alpha-D-glucose-1-phosphate thymidylyltransferase | H(+) + diphosphate(3-) + dTDP-alpha-D-glucose <=> H(+) + dTTP(3-) + alpha-D-glucose 1-phosphate(2-) | intracellular | 2.7.7.24, 2.7.7.33 | ABC3691 or MetaCyc_GHMP_3773_MONOMER | -
alpha-D-Glucose 1-phosphate 1,6-phosphomutase | beta-D-glucose 6-phosphate(2-) <=> alpha-D-glucose 1-phosphate(2-) | intracellular | 5.4.2.2, 5.4.2.5 | ABC1499 | -